Amino sugar and nucleotide sugar metabolism in Saccharomyces cerevisiae S288C
Subsystem of Model Exported from COBRA Toolbox (hongzhonglu/yeast_GEM_multi_omics_analysis), a genome-scale metabolic model of Saccharomyces cerevisiae S288C. It holds 8 reactions and 10 genes.

reaction | equation | compartment | EC | gene rule | PMID
phosphoacetylglucosamine mutase | N-acetyl-D-glucosamine 6-phosphate <=> N-acetyl-alpha-D-glucosamine 1-phosphate | cytoplasm | - | PCM1 [YEL058W] | -
UDP-N-acetylglucosamine diphosphorylase | H+ + N-acetyl-alpha-D-glucosamine 1-phosphate + UTP <=> diphosphate + UDP-N-acetyl-alpha-D-glucosamine | cytoplasm | - | QRI1 [YDL103C] | -
chitin synthase | UDP-N-acetyl-alpha-D-glucosamine => chitin + H+ + UDP | cytoplasm | - | CHS3 [YBR023C] or CHS2 [YBR038W] or CHS1 [YNL192W] | -
[1,4-(N-Acetyl-beta-D-glucosaminyl)]n glycanohydrolase | chitin + H2O <=> N-Acetyl-D-glucosamine | cytoplasm | - | CTS2 [YDR371W] or CTS1 [YLR286C] | -
phosphoglucosamine mutase | alpha-D-glucosamine 1-phosphate <=> alpha-D-glucosamine 6-phosphate | cytoplasm | - | PCM1 [YEL058W] | -
glucosamine-6-phosphate deaminase | alpha-D-glucosamine 6-phosphate + H2O => ammonium + D-fructose 6-phosphate | cytoplasm | - | - | -
NADH:ferricytochrome-b5 oxidoreductase | NADH + 2 Ferricytochrome b5 <=> H+ + NAD + 2 Ferrocytochrome b5 | cytoplasm | - | CBR1 [YIL043C] or PGA3 [YML125C] | -
NADH-cytochrome b5 reductase 1 (EC 1.6.2.2) (Microsomal cytochrome b reductase) (P35) | NADH + 2 Ferricytochrome b5 <=> H+ + NAD + 2 Ferrocytochrome b5 | cytoplasm | - | CBR1 [YIL043C] or MCR1 [YKL150W] or PGA3 [YML125C] | -

Genes: CHS3, CHS2, CHS1, PCM1, QRI1, CBR1, PGA3, MCR1, CTS2, CTS1